One subsystem of Lactobacillus plantarum strain RI-139 (Tjmoutinho/Lactobacillus), a genome-scale metabolic model of Lactiplantibacillus plantarum: 3 reactions and 5 genes.
The model file names no subsystems; reactions are grouped by the subsystem or pathway that their identifiers have in BiGG, VMH, KEGG or MetaCyc, so a group may be only a fragment of its pathway.

1. 4-hydroxy-5-phenyltetrahydro-1,3-oxazin-2-one:NAD+ oxidoreductase, EC 1.1.1.1
   NAD + 4-Hydroxy-5-phenyltetrahydro-1,3-oxazin-2-one ⇌ NADH + H+ + 5-Phenyl-1,3-oxazinane-2,4-dione  (cytosol)
   Genes: 1590_._377_._peg_._108 or 1590_._377_._peg_._201 or 1590_._377_._peg_._2398 or 1590_._377_._peg_._2729 or 1590_._377_._peg_._952

2. alcophosphamide:NAD+ oxidoreductase, EC 1.1.1.1
   NADH + H+ + Aldophosphamide ⇌ NAD + Alcophosphamide  (cytosol)
   Genes: 1590_._377_._peg_._108 or 1590_._377_._peg_._201 or 1590_._377_._peg_._2398 or 1590_._377_._peg_._2729 or 1590_._377_._peg_._952

3. 2-phenyl-1,3-propanediol monocarbamate:NAD+ oxidoreductase, EC 1.1.1.1
   NAD + 2-Phenyl-1,3-propanediol monocarbamate ⇌ NADH + H+ + 3-Carbamoyl-2-phenylpropionaldehyde  (cytosol)
   Genes: 1590_._377_._peg_._108 or 1590_._377_._peg_._201 or 1590_._377_._peg_._2398 or 1590_._377_._peg_._2729 or 1590_._377_._peg_._952

Genes: 1590_._377_._peg_._108, 1590_._377_._peg_._201, 1590_._377_._peg_._2398, 1590_._377_._peg_._2729, 1590_._377_._peg_._952

Subsystem: Drug metabolism - cytochrome P450